L-idonate degradation in an organism or community that the file does not name
Subsystem of unknown_taxon_SEED_model (freiburgermsu/CommScores), a genome-scale metabolic model of an organism or community that the file does not name. It holds 3 reactions and 4 genes.
The model file names no subsystems; reactions are grouped by the subsystem or pathway that their identifiers have in BiGG, VMH, KEGG or MetaCyc, so a group may be only a fragment of its pathway.

1. D-Gluconate:NADP+ 5-oxidoreductase, EC 1.1.1.69
   NADP + GLCN <=> NADPH + H+ + 5-Dehydrogluconate  (cytosol)
   Genes: EA_S1_assembly.RAST.CDS.816 or EA_S1_assembly.RAST.CDS.816_mRNA

2. L-Idonate:NADP oxidoreductase, EC 1.1.1.128, 1.1.1.264
   NADP + L-Idonate <=> NADPH + H+ + 5-Dehydrogluconate  (cytosol)
   Genes: EA_S1_assembly.RAST.CDS.3351 or EA_S1_assembly.RAST.CDS.3351_mRNA

3. L-Idonate:NAD oxidoreductase, EC 1.1.1.264, 1.1.1.366
   NAD + L-Idonate <=> NADH + H+ + 5-Dehydrogluconate  (cytosol)
   Genes: EA_S1_assembly.RAST.CDS.3351 or EA_S1_assembly.RAST.CDS.3351_mRNA

Genes: EA_S1_assembly.RAST.CDS.816, EA_S1_assembly.RAST.CDS.816_mRNA, EA_S1_assembly.RAST.CDS.3351, EA_S1_assembly.RAST.CDS.3351_mRNA